Fatty acid oxidation in Bacteroides vulgatus ERR1203951
Subsystem of AGORA2 Bacteroides vulgatus ERR1203951, a genome-scale metabolic model of Bacteroides vulgatus ERR1203951, version 2.01. It holds 3 reactions and 8 genes.

reaction | equation | compartment | EC | gene rule | PMID
ACCOAC: Acetyl Coenzyme A Carboxylase | Acetyl-CoA + ATP + Bicarbonate -> ADP + H+ + Malonyl-CoA + phosphate | cytosol | 6.4.1.2 | ERR1203951.contigs.RAST.CDS.2459 or ERR1203951.contigs.RAST.CDS.2335 | -
MCOATA: Malonyl Coenzyme A-Acp Transacylase | acyl carrier protein + Malonyl-CoA <-> CoA + Malonyl-[acyl-carrier protein] | cytosol | 2.3.1.85 | ERR1203951.contigs.RAST.CDS.3070 | -
ACOATA: Acetyl Coenzyme A Acp Transacylase | acyl carrier protein + Acetyl-CoA <-> Acetyl-ACP + CoA | cytosol | 2.3.1.38 | (ERR1203951.contigs.RAST.CDS.2670 or ERR1203951.contigs.RAST.CDS.2707 or ERR1203951.contigs.RAST.CDS.2672) and (ERR1203951.contigs.RAST.CDS.5131 or ERR1203951.contigs.RAST.CDS.4090) | -

Genes: ERR1203951.contigs.RAST.CDS.2459, ERR1203951.contigs.RAST.CDS.2335, ERR1203951.contigs.RAST.CDS.2670, ERR1203951.contigs.RAST.CDS.2707, ERR1203951.contigs.RAST.CDS.2672, ERR1203951.contigs.RAST.CDS.5131, ERR1203951.contigs.RAST.CDS.4090, ERR1203951.contigs.RAST.CDS.3070